Inorganic Ion Transport and Metabolism in Vibrio tubiashii ATCC 19109
Subsystem of KBase model GCF_000772105.1, a genome-scale metabolic model of Vibrio tubiashii ATCC 19109. It holds 7 reactions and 15 genes.
The model file names no subsystems; reactions are grouped by the subsystem or pathway that their identifiers have in BiGG, VMH, KEGG or MetaCyc, so a group may be only a fragment of its pathway.

reaction | equation | compartment | EC | gene rule | PMID
Cadmium-translocating P-type ATPase | H2O [cytosol] + ATP [cytosol] + Cd2+ [cytosol] => ADP [cytosol] + Phosphate [cytosol] + H+ [cytosol] + Cd2+ [extracellular space] | several | 3.6.3.3, 3.6.3.46, 3.A.3.-.- | IX91_RS10620 and IX91_RS11185 | -
iron (II) transport via ABC system | H2O [cytosol] + ATP [cytosol] + Fe2+ [extracellular space] => ADP [cytosol] + Phosphate [cytosol] + H+ [cytosol] + Fe2+ [cytosol] | several | - | feoB and feoB | -
phosphate-transporting ATPase | H2O [cytosol] + ATP [cytosol] + Phosphate [extracellular space] <=> ADP [cytosol] + 2 Phosphate [cytosol] + H+ [cytosol] | several | 3.6.3.27, 3.A.1.7.-, 7.3.2.1 | pstA and pstA and pstC and pstB and IX91_RS03285 and IX91_RS03270 and pstB and IX91_RS21385 and IX91_RS17450 | -
zinc transport via ABC system | H2O [cytosol] + ATP [cytosol] + Zn2+ [extracellular space] => ADP [cytosol] + Phosphate [cytosol] + Zn2+ [cytosol] + H+ [cytosol] | several | 3.A.1.15.-, 7.2.2.s | znuC and znuB and znuA and IX91_RS18025 | -
sulfate-transporting ATPase | H2O [cytosol] + ATP [cytosol] + Sulfate [extracellular space] => ADP [cytosol] + Phosphate [cytosol] + Sulfate [cytosol] + H+ [cytosol] | several | 3.6.3.25 | cysZ | -
ATP phosphohydrolase (ferric-ion-transporting) | H2O [cytosol] + ATP [cytosol] + fe3 [extracellular space] => ADP [cytosol] + Phosphate [cytosol] + H+ [cytosol] + fe3 [cytosol] | several | 3.6.3.30, 7.2.2.e | - | -
Mercury (Hg+2) ABC transporter | H2O [cytosol] + ATP [cytosol] + Hg2+ [cytosol] => ADP [cytosol] + Phosphate [cytosol] + H+ [cytosol] + Hg2+ [extracellular space] | several | - | IX91_RS10620 and IX91_RS11185 | -